Selenoamino acid metabolism in Bacillus cereus ATCC 10876
Subsystem of AGORA2 Bacillus cereus ATCC 10876, a genome-scale metabolic model of Bacillus cereus ATCC 10876, version 2.01. It holds 4 reactions and 18 genes.

reaction | equation | compartment | EC | gene rule | PMID
Cystathionine Gamma-Lyase | H2O + selenomethionine <=> 2-Oxobutanoate + Methaneselenol + Ammonium | cytosol | 4.4.1.1 | 526980.3.5452.peg | -
Se-Adenosylselenohomocysteine Hydrolase | H2O + Se-Adenosylselenohomocysteine => Adenosine + Selenohomocysteine | cytosol | 3.3.1.1 | WP_000798714.1 or DJ50_RS16120 or WP_000806320.1 or DJ50_RS29205 or DJ50_RS16115 or WP_000816758.1 or DJ50_RS22825 or WP_000844907.1 or WP_000709544.1 or WP_001007287.1 or DJ50_RS06585 or WP_000184434.1 | -
Selanocystathionine Beta-Synthase | Selenohomocysteine + L-serine => H2O + Selenocystathionine | cytosol | 4.2.1.22 | DJ50_RS06015 | -
selenocysteine synthase | Selenophosphate + L-Seryl-tRNA(Sec) => H+ + phosphate + L-Selenocysteinyl-tRNA(Sec) | cytosol | 2.9.1.1 | DJ50_RS01475 or WP_000976874.1 or DJ50_RS10315 or WP_000975483.1 | -